Fatty acid oxidation in Pseudomonas putida LS46
Subsystem of AGORA2 Pseudomonas putida LS46, a genome-scale metabolic model of Pseudomonas putida LS46, version 2.01. It holds 9 reactions and 10 genes.
Reactions are grouped by the subsystem they have in other AGORA2 strains.

- Acetyl-CoA + Butanoyl-CoA ⇌ 3-Oxohexanoyl-CoA + CoA in the cytoplasm. acetyl-CoA C-acyltransferase (butanoyl-CoA) (r) (EC 2.3.1.16), encoded by PPUTLS46_RS00785 or PPUTLS46_RS26075 or PPUTLS46_RS23170 or PPUTLS46_RS07430 or PPUTLS46_RS04425 or PPUTLS46_RS00785 or PPUTLS46_RS12925 or PPUTLS46_RS23170 or PPUTLS46_RS26075 or PPUTLS46_RS07430 or PPUTLS46_RS04425.
- Acetyl-CoA + Hexanoyl-CoA (n-C6:0CoA) ⇌ 3-Oxooctanoyl-CoA + CoA in the cytoplasm. acetyl-CoA C-acyltransferase (hexanoyl-CoA) (r) (EC 2.3.1.16), encoded by PPUTLS46_RS00785 or PPUTLS46_RS07430 or PPUTLS46_RS04425 or PPUTLS46_RS23170 or PPUTLS46_RS26075.
- Acetyl-CoA + Octanoyl-CoA (n-C8:0CoA) ⇌ 3-Oxodecanoyl-CoA + CoA in the cytoplasm. acetyl-CoA C-acyltransferase (octanoyl-CoA) (r) (EC 2.3.1.16), encoded by PPUTLS46_RS00785 or PPUTLS46_RS04425 or PPUTLS46_RS07430 or PPUTLS46_RS26075 or PPUTLS46_RS23170.
- Acetyl-CoA + Decanoyl-CoA (n-C10:0CoA) ⇌ 3-Oxododecanoyl-CoA + CoA in the cytoplasm. acetyl-CoA C-acyltransferase (decanoyl-CoA) (r) (EC 2.3.1.16), encoded by PPUTLS46_RS00785 or PPUTLS46_RS07430 or PPUTLS46_RS04425 or PPUTLS46_RS23170 or PPUTLS46_RS26075.
- Acetyl-CoA + Dodecanoyl-CoA (n-C12:0CoA) ⇌ 3-Oxotetradecanoyl-CoA + CoA in the cytoplasm. acetyl-CoA C-acyltransferase (dodecanoyl-CoA) (r) (EC 2.3.1.16), encoded by PPUTLS46_RS23170 or PPUTLS46_RS26075 or PPUTLS46_RS04425 or PPUTLS46_RS07430 or PPUTLS46_RS00785.
- Acetyl-CoA + Tetradecanoyl-CoA (n-C14:0CoA) ⇌ 3-oxopalmitoyl-CoA(4-) + CoA in the cytoplasm. acetyl-CoA C-acyltransferase (tetradecanoyl-CoA) (r) (EC 2.3.1.16), encoded by PPUTLS46_RS00785 or PPUTLS46_RS07430 or PPUTLS46_RS04425 or PPUTLS46_RS26075 or PPUTLS46_RS23170.
- Acetyl-CoA + ATP + Bicarbonate → ADP + H+ + Malonyl-CoA + phosphate in the cytoplasm. Acetyl Coenzyme A Carboxylase (EC 6.4.1.2), encoded by PPUTLS46_RS07530.
- acyl carrier protein + Malonyl-CoA ⇌ CoA + Malonyl-[acyl-carrier protein] in the cytoplasm. Malonyl Coenzyme A-Acp Transacylase (EC 2.3.1.85), encoded by PPUTLS46_RS00275.
- acyl carrier protein + Acetyl-CoA ⇌ Acetyl-ACP + CoA in the cytoplasm. Acetyl Coenzyme A Acp Transacylase (EC 2.3.1.38), encoded by PPUTLS46_RS00290 and PPUTLS46_RS20275.